Valine, leucine and isoleucine degradation - Staphylococcus aureus subsp. aureus JH1 (MRSA/VSSA)
KEGG pathway sah00280
Organism: Staphylococcus aureus subsp. aureus JH1 (MRSA/VSSA) (Prokaryotes > Bacteria > Bacilli > Staphylococcus)
Genes are placed on KEGG's reference pathway by orthology. The organism may not use every step.
Class: Metabolism > Amino acid metabolism

[Reactions]
* L-Leucine <=> 4-Methyl-2-oxopentanoate. L-Leucine + 2-Oxoglutarate <=> 4-Methyl-2-oxopentanoate + L-Glutamate (R01090, EC 2.6.1.42). Catalysed by branched-chain amino acid aminotransferase: SaurJH1_0591.
* 4-Methyl-2-oxopentanoate + Thiamin diphosphate => 3-Methyl-1-hydroxybutyl-ThPP. 4-Methyl-2-oxopentanoate + Thiamin diphosphate <=> 3-Methyl-1-hydroxybutyl-ThPP + CO2 (R07601, EC 1.2.4.4). Catalysed by 2-oxoisovalerate dehydrogenase E1 component subunit alpha: SaurJH1_1609; 2-oxoisovalerate dehydrogenase E1 component subunit beta: SaurJH1_1608.
* 3-Methyl-1-hydroxybutyl-ThPP + Enzyme N6-(lipoyl)lysine <=> [Dihydrolipoyllysine-residue (2-methylpropanoyl)transferase] S-(3-methylbutanoyl)dihydrolipoyllysine + Thiamin diphosphate (R07602, EC 1.2.4.4). Catalysed by 2-oxoisovalerate dehydrogenase E1 component subunit alpha: SaurJH1_1609; 2-oxoisovalerate dehydrogenase E1 component subunit beta: SaurJH1_1608.
* [Dihydrolipoyllysine-residue (2-methylpropanoyl)transferase] S-(3-methylbutanoyl)dihydrolipoyllysine => 3-Methylbutanoyl-CoA + Enzyme N6-(dihydrolipoyl)lysine. 3-Methylbutanoyl-CoA + Enzyme N6-(dihydrolipoyl)lysine <=> CoA + [Dihydrolipoyllysine-residue (2-methylpropanoyl)transferase] S-(3-methylbutanoyl)dihydrolipoyllysine (R04097, EC 2.3.1.168). Catalysed by 2-oxoisovalerate dehydrogenase E2 component (dihydrolipoyl transacylase): SaurJH1_1607.
* Enzyme N6-(dihydrolipoyl)lysine => Enzyme N6-(lipoyl)lysine. Enzyme N6-(dihydrolipoyl)lysine + NAD+ <=> Enzyme N6-(lipoyl)lysine + NADH + H+ (R07618, EC 1.8.1.4). Catalysed by dihydrolipoyl dehydrogenase: SaurJH1_1178, SaurJH1_1610.
* 3-Methyl-2-oxobutanoic acid + Thiamin diphosphate => 2-Methyl-1-hydroxypropyl-ThPP. 3-Methyl-2-oxobutanoic acid + Thiamin diphosphate <=> 2-Methyl-1-hydroxypropyl-ThPP + CO2 (R07599, EC 1.2.4.4). Catalysed by 2-oxoisovalerate dehydrogenase E1 component subunit alpha: SaurJH1_1609; 2-oxoisovalerate dehydrogenase E1 component subunit beta: SaurJH1_1608.
* 2-Methyl-1-hydroxypropyl-ThPP + Enzyme N6-(lipoyl)lysine <=> [Dihydrolipoyllysine-residue (2-methylpropanoyl)transferase] S-(2-methylpropanoyl)dihydrolipoyllysine + Thiamin diphosphate (R07600, EC 1.2.4.4). Catalysed by 2-oxoisovalerate dehydrogenase E1 component subunit alpha: SaurJH1_1609; 2-oxoisovalerate dehydrogenase E1 component subunit beta: SaurJH1_1608.
* (S)-3-Methyl-2-oxopentanoic acid + Thiamin diphosphate => 2-Methyl-1-hydroxybutyl-ThPP. (S)-3-Methyl-2-oxopentanoic acid + Thiamin diphosphate <=> 2-Methyl-1-hydroxybutyl-ThPP + CO2 (R07603, EC 1.2.4.4). Catalysed by 2-oxoisovalerate dehydrogenase E1 component subunit alpha: SaurJH1_1609; 2-oxoisovalerate dehydrogenase E1 component subunit beta: SaurJH1_1608.
* Enzyme N6-(lipoyl)lysine + 2-Methyl-1-hydroxybutyl-ThPP => [Dihydrolipoyllysine-residue (2-methylpropanoyl)transferase] S-(2-methylbutanoyl)dihydrolipoyllysine + Thiamin diphosphate. 2-Methyl-1-hydroxybutyl-ThPP + Enzyme N6-(lipoyl)lysine <=> [Dihydrolipoyllysine-residue (2-methylpropanoyl)transferase] S-(2-methylbutanoyl)dihydrolipoyllysine + Thiamin diphosphate (R07604, EC 1.2.4.4). Catalysed by 2-oxoisovalerate dehydrogenase E1 component subunit alpha: SaurJH1_1609; 2-oxoisovalerate dehydrogenase E1 component subunit beta: SaurJH1_1608.
* [Dihydrolipoyllysine-residue (2-methylpropanoyl)transferase] S-(2-methylbutanoyl)dihydrolipoyllysine => (S)-2-Methylbutanoyl-CoA + Enzyme N6-(dihydrolipoyl)lysine. (S)-2-Methylbutanoyl-CoA + Enzyme N6-(dihydrolipoyl)lysine <=> CoA + [Dihydrolipoyllysine-residue (2-methylpropanoyl)transferase] S-(2-methylbutanoyl)dihydrolipoyllysine (R03174, EC 2.3.1.168). Catalysed by 2-oxoisovalerate dehydrogenase E2 component (dihydrolipoyl transacylase): SaurJH1_1607.
* 2-Methylacetoacetyl-CoA => Propanoyl-CoA + Acetyl-CoA. Propanoyl-CoA + Acetyl-CoA <=> CoA + 2-Methylacetoacetyl-CoA (R00927, EC 2.3.1.16). Catalysed by acetyl-CoA acyltransferase: SaurJH1_0221.
* Acetyl-CoA <=> Acetoacetyl-CoA. 2 Acetyl-CoA <=> CoA + Acetoacetyl-CoA (R00238, EC 2.3.1.16, 2.3.1.9). Catalysed by acetyl-CoA C-acetyltransferase: SaurJH1_0412, SaurJH1_0613; acetyl-CoA acyltransferase: SaurJH1_0221.
* Acetyl-CoA + Acetoacetyl-CoA => (S)-3-Hydroxy-3-methylglutaryl-CoA. (S)-3-Hydroxy-3-methylglutaryl-CoA + CoA <=> Acetyl-CoA + H2O + Acetoacetyl-CoA (R01978, EC 2.3.3.10). Catalysed by hydroxymethylglutaryl-CoA synthase: SaurJH1_2622.
* [Dihydrolipoyllysine-residue (2-methylpropanoyl)transferase] S-(2-methylpropanoyl)dihydrolipoyllysine => 2-Methylpropanoyl-CoA + Enzyme N6-(dihydrolipoyl)lysine. 2-Methylpropanoyl-CoA + Enzyme N6-(dihydrolipoyl)lysine <=> CoA + [Dihydrolipoyllysine-residue (2-methylpropanoyl)transferase] S-(2-methylpropanoyl)dihydrolipoyllysine (R02662, EC 2.3.1.168). Catalysed by 2-oxoisovalerate dehydrogenase E2 component (dihydrolipoyl transacylase): SaurJH1_1607.
* (S)-Methylmalonate semialdehyde => Methylmalonate. (S)-Methylmalonate semialdehyde + NAD+ + H2O <=> Methylmalonate + NADH + H+ (R03869, EC 1.2.1.3). Catalysed by aldehyde dehydrogenase (NAD+): SaurJH1_2196, SaurJH1_0158.
* L-Valine <=> 3-Methyl-2-oxobutanoic acid. L-Valine + 2-Oxoglutarate <=> 3-Methyl-2-oxobutanoic acid + L-Glutamate (R01214, EC 2.6.1.42). Catalysed by branched-chain amino acid aminotransferase: SaurJH1_0591.
* L-Isoleucine <=> (S)-3-Methyl-2-oxopentanoic acid. L-Isoleucine + 2-Oxoglutarate <=> (S)-3-Methyl-2-oxopentanoic acid + L-Glutamate (R02199, EC 2.6.1.42). Catalysed by branched-chain amino acid aminotransferase: SaurJH1_0591.
